Cardiolipin Biosynthesis CL(18:4(6Z,9Z,12Z,15Z)/18:1(9Z)/22:6(4Z,7Z,10Z,13Z,16Z,19Z)/20:3(11Z,14Z,17Z)) (SMP0219820)

Organism: Homo sapiens
Category: Metabolite Pathway / Metabolic

Summary:
Cardiolipin (CL) is an important component of the inner mitochondrial membrane where it constitutes about 20% of the total lipid composition. It is essential for the optimal function of numerous enzymes that are involved in mitochondrial energy metabolism (Wikipedia). Cardiolipin biosynthesis occurs mainly in the mitochondria, but there also exists an alternative synthesis route for CDP-diacylglycerol that takes place in the endoplasmic reticulum. This second route may supplement this pathway. All membrane-localized enzymes are coloured dark green in the image. First, dihydroxyacetone phosphate (or glycerone phosphate) from glycolysis is used by the cytosolic enzyme glycerol-3-phosphate dehydrogenase [NAD(+)] to synthesize sn-glycerol 3-phosphate. Second, the mitochondrial outer membrane enzyme glycerol-3-phosphate acyltransferase esterifies an acyl-group to the sn-1 position of sn-glycerol 3-phosphate to form 1-acyl-sn-glycerol 3-phosphate (lysophosphatidic acid or LPA). Third, the enzyme 1-acyl-sn-glycerol-3-phosphate acyltransferase converts LPA into phosphatidic acid (PA or 1,2-diacyl-sn-glycerol 3-phosphate) by esterifying an acyl-group to the sn-2 position of the glycerol backbone. PA is then transferred to the inner mitochondrial membrane to continue cardiolipin synthesis. Fourth, magnesium-dependent phosphatidate cytidylyltransferase catalyzes the conversion of PA into CDP-diacylglycerol. Fifth, CDP-diacylglycerol--glycerol-3-phosphate 3-phosphatidyltransferase synthesizes phosphatidylglycerophosphate (PGP). Sixth, phosphatidylglycerophosphatase and protein-tyrosine phosphatase dephosphorylates PGP to form phosphatidylglycerol (PG). Last, cardiolipin synthase catalyzes the synthesis of cardiolipin by transferring a phosphatidyl group from a second CDP-diacylglycerol to PG. It requires a divalent metal cation cofactor.

Proteins:
Glycerol-3-phosphate dehydrogenase [NAD(+)], cytoplasmic (GPD1, P21695); 1-Acyl-sn-glycerol-3-phosphate acyltransferase epsilon (AGPAT5, Q9NUQ2); Phosphatidate cytidylyltransferase 2 (CDS2, O95674); CDP-diacylglycerol--glycerol-3-phosphate 3-phosphatidyltransferase, mitochondrial (PGS1, Q32NB8); Phosphatidylglycerophosphatase and protein-tyrosine phosphatase 1 (PTPMT1, Q8WUK0); Cardiolipin synthase (CRLS1, Q9UJA2); Glycerol-3-phosphate acyltransferase

Genes in the diagram:
GPAM

Metabolites:
Coenzyme A; Cytidine monophosphate; Cytidine triphosphate; Dihydroxyacetone phosphate; Glycerol 3-phosphate; Hydrogen Ion; LysoPA(18:4(6Z,9Z,12Z,15Z)/0:0); NAD; NADH; Oleoyl-CoA; PA(18:4(6Z,9Z,12Z,15Z)/18:1(9Z)); PG(16:0/16:0); Phosphate; Pyrophosphate; Stearidonoyl-CoA; Water

Reactions among these elements:
1. Dihydroxyacetone phosphate + NADH => Glycerol 3-phosphate + NAD; catalysed by Glycerol-3-phosphate dehydrogenase [NAD(+)], cytoplasmic (GPD1)
2. Stearidonoyl-CoA + Glycerol 3-phosphate => Coenzyme A + LysoPA(18:4(6Z,9Z,12Z,15Z)/0:0); catalysed by Glycerol-3-phosphate acyltransferase (GPAM)

References:
PMID 16678169, PMID 21173190, PMID 22409430, PMID 18238778, PMID 16460752, PMID 24549054, PMID 7772607, PMID 14702039, PMID 17974005